Nicotinate and nicotinamide metabolism in an organism or community that the file does not name
Subsystem of SRR9275455.asm1 (Gibbons-Lab/2021_microbiome_course_data), a genome-scale metabolic model of an organism or community that the file does not name. It holds 3 reactions and 2 genes.
The model file names no subsystems; reactions are grouped by the subsystem or pathway that their identifiers have in BiGG, VMH, KEGG or MetaCyc, so a group may be only a fragment of its pathway.

reaction | equation | compartment | EC | gene rule | PMID
ASPO2: L-aspartate oxidase | L-Aspartate + NAD+ → 2 H+ + Iminoaspartate + NADH | cytosol | 1.4.1.21 | k141_63_126 | -
ASPO2y: L-aspartate oxidase | L-Aspartate + NADP+ → 2 H+ + Iminoaspartate + NADPH | cytosol | 1.4.1.21 | k141_63_126 | -
NAPRT: NAPRTase (rev) | H+ + Nicotinate + 5-Phospho-alpha-D-ribose 1-diphosphate ⇌ Nicotinate D-ribonucleotide + Diphosphate | cytosol | 2.4.2.11 | k141_64_1 | -